Lactobacillus curvatus strain WiKim52 (Tjmoutinho/Lactobacillus): Glycerophospholipid metabolism
Organism: Latilactobacillus curvatus
9 reactions and 8 genes.
The model file names no subsystems; reactions are grouped by the subsystem or pathway that their identifiers have in BiGG, VMH, KEGG or MetaCyc, so a group may be only a fragment of its pathway.

1. sn-Glycero-3-phosphocholine glycerophosphohydrolase (rxn00758_c), EC 3.1.4.2, 3.1.4.46
   H2O + Glycerophosphocholine -> H+ + Glycerol-3-phosphate + Choline  (cytosol)
   Genes: 28038_._24_._peg_._1957 or 28038_._24_._peg_._407

2. sn-Glycerol-3-phosphate:NADP+ 2-oxidoreductase (rxn00612_c), EC 1.1.1.94
   NADP + Glycerol-3-phosphate <-> NADPH + H+ + Glycerone-phosphate  (cytosol)
   Genes: 28038_._24_._peg_._2000 or 28038_._24_._peg_._2000

3. sn-Glycerol-3-phosphate:NAD+ 2-oxidoreductase (rxn00611_c), EC 1.1.1.8, 1.1.1.94
   NAD + Glycerol-3-phosphate <-> NADH + H+ + Glycerone-phosphate  (cytosol)
   Genes: 28038_._24_._peg_._2000 or 28038_._24_._peg_._2000

4. sn-Glycerol-3-phosphate:(acceptor) 2-oxidoreductase (rxn00616_c), EC 1.1.5.3, 1.1.99.5
   FAD + H+ + Glycerol-3-phosphate <-> Glycerone-phosphate + FADH2  (cytosol)
   Genes: 28038_._24_._peg_._1850

5. sn-Glycero-3-phosphoethanolamine glycerophosphohydrolase (rxn01073_c), EC 3.1.4.2, 3.1.4.46
   H2O + Glycerophosphoethanolamine <-> H+ + Glycerol-3-phosphate + Aminoethanol  (cytosol)
   Genes: 28038_._24_._peg_._1957 or 28038_._24_._peg_._407

6. CTP:sn-glycerol-3-phosphate cytidylyltransferase (rxn00621_c), EC 2.7.7.39
   CTP + Glycerol-3-phosphate -> PPi + CDPglycerol  (cytosol)

7. ethanolamine ammonia-lyase (acetaldehyde-forming) (rxn00539_c), EC 4.3.1.7
   Aminoethanol <-> NH3 + Acetaldehyde  (cytosol)
   Genes: 28038_._24_._peg_._1846 or 28038_._24_._peg_._874

8. ATP:choline phosphotransferase (rxn00751_c), EC 2.7.1.32
   ATP + Choline <-> ADP + H+ + Phosphocholine  (cytosol)
   Genes: 28038_._24_._peg_._1496

9. CTP:ethanolamine-phosphate cytidylyltransferase (rxn01479_c), EC 2.7.7.14
   CTP + Phosphoethanolamine <-> PPi + CDPethanolamine  (cytosol)
   Genes: 28038_._24_._peg_._1040